Prevotella copri CB7 DSM 18205 (maitevs/proyecto_redes): Transport, periplasmatic (part 2 of 2)
Organism: Segatella copri DSM 18205
407 reactions.
The model file names no subsystems; reactions are grouped by the subsystem or pathway that their identifiers have in BiGG, VMH, KEGG or MetaCyc, so a group may be only a fragment of its pathway.

- Cerivastatin-M23 [extracellular] <-> Cerivastatin-M23 [periplasm]. Cerivastatin-M23 diffusion extracellular to periplasm, no gene assigned.
- Cerivastatin-M1-glucuronide [extracellular] <-> Cerivastatin-M1-glucuronide [periplasm]. Cerivastatin-M1-glucuronide diffusion extracellular to periplasm, no gene assigned.
- Cerivastatin-M23-glucuronide [extracellular] <-> Cerivastatin-M23-glucuronide [periplasm]. Cerivastatin-M23-glucuronide diffusion extracellular to periplasm, no gene assigned.
- Deaminated Amiodarone Glucuronide (M14) [extracellular] <-> Deaminated Amiodarone Glucuronide (M14) [periplasm]. Deaminated Amiodarone Glucuronide (M14) diffusion extracellular to periplasm, no gene assigned.
- Deaminated Amiodarone (M5) [extracellular] <-> Deaminated Amiodarone (M5) [periplasm]. Deaminated Amiodarone (M5) diffusion extracellular to periplasm, no gene assigned.
- Diclofenac Acyl Glucuronide [extracellular] <-> Diclofenac Acyl Glucuronide [periplasm]. Diclofenac Acyl Glucuronide diffusion extracellular to periplasm, no gene assigned.
- Diclofenac [extracellular] <-> Diclofenac [periplasm]. Diclofenac diffusion extracellular to periplasm, no gene assigned.
- Di-N-desethylamiodarone Glucuronide Conjugate (DDEA-Glc) [extracellular] <-> Di-N-desethylamiodarone Glucuronide Conjugate (DDEA-Glc) [periplasm]. Di-N-Desethylamiodarone Glucuronide Conjugate (DDEA_Glc)  diffusion extracellular to periplasm, no gene assigned.
- Di-N-desethylamiodarone (DDEA) [extracellular] <-> Di-N-desethylamiodarone (DDEA) [periplasm]. Di-N-Desethylamiodarone (DDEA)  diffusion extracellular to periplasm, no gene assigned.
- Desmethylastemozole Glucuronide [extracellular] <-> Desmethylastemozole Glucuronide [periplasm]. Desmethylastemozole Glucuronide diffusion extracellular to periplasm, no gene assigned.
- Desmethylastemizole [extracellular] <-> Desmethylastemizole [periplasm]. Desmethylastemizole diffusion extracellular to periplasm, no gene assigned.
- Digoxin 16-Glucuronide [extracellular] <-> Digoxin 16-Glucuronide [periplasm]. Digoxin 16-Glucuronide diffusion extracellular to periplasm, no gene assigned.
- Digoxin [extracellular] <-> Digoxin [periplasm]. Digoxin diffusion extracellular to periplasm, no gene assigned.
- Deleobuvir Glucuronide [extracellular] <-> Deleobuvir Glucuronide [periplasm]. Deleobuvir Glucuronide diffusion extracellular to periplasm, no gene assigned.
- Deleobuvir [extracellular] <-> Deleobuvir [periplasm]. Deleobuvir diffusion extracellular to periplasm, no gene assigned.
- 5-O-Desmethyl Donepezil [extracellular] <-> 5-O-Desmethyl Donepezil [periplasm]. 5-O-Desmethyl Donepezil diffusion extracellular to periplasm, no gene assigned.
- 6-O-Desmethyldonepezil [extracellular] <-> 6-O-Desmethyldonepezil [periplasm]. 6-O-Desmethyldonepezil diffusion extracellular to periplasm, no gene assigned.
- Donepezil Metabolite M11 [extracellular] <-> Donepezil Metabolite M11 [periplasm]. Donepezil Metabolite M11 diffusion extracellular to periplasm, no gene assigned.
- Donepezil Metabolite M12 [extracellular] <-> Donepezil Metabolite M12 [periplasm]. Donepezil Metabolite M12 diffusion extracellular to periplasm, no gene assigned.
- Donepezil Metabolite M13 [extracellular] <-> Donepezil Metabolite M13 [periplasm]. Donepezil Metabolite M13 diffusion extracellular to periplasm, no gene assigned.
- Donepezil Metabolite M14 [extracellular] <-> Donepezil Metabolite M14 [periplasm]. Donepezil Metabolite M14 diffusion extracellular to periplasm, no gene assigned.
- Donepezil Metabolite M9 [extracellular] <-> Donepezil Metabolite M9 [periplasm]. Donepezil Metabolite M9 diffusion extracellular to periplasm, no gene assigned.
- Etravarine Dihydroxylated Glucuronide [extracellular] <-> Etravarine Dihydroxylated Glucuronide [periplasm]. Etravarine Dihydroxylated Glucuronide diffusion extracellular to periplasm, no gene assigned.
- Etravarine Dihydroxylated (M4, M5, M6) [extracellular] <-> Etravarine Dihydroxylated (M4, M5, M6) [periplasm]. Etravarine Dihydroxylated (M4, M5, M6) diffusion extracellular to periplasm, no gene assigned.
- Dihydroxyvoriconazole Glucuronide [extracellular] <-> Dihydroxyvoriconazole Glucuronide [periplasm]. Dihydroxyvoriconazole Glucuronide diffusion extracellular to periplasm, no gene assigned.
- Dihydroxyvoriconazole [extracellular] <-> Dihydroxyvoriconazole [periplasm]. Dihydroxyvoriconazole diffusion extracellular to periplasm, no gene assigned.
- Dextrorphan O-Glucuronide [extracellular] <-> Dextrorphan O-Glucuronide [periplasm]. Dextrorphan O-Glucuronide diffusion extracellular to periplasm, no gene assigned.
- Dextrorphan [extracellular] <-> Dextrorphan [periplasm]. Dextrorphan diffusion extracellular to periplasm, no gene assigned.
- Efavirenz Glucuronide [extracellular] <-> Efavirenz Glucuronide [periplasm]. Efavirenz Glucuronide diffusion extracellular to periplasm, no gene assigned.
- Efavirenz [extracellular] <-> Efavirenz [periplasm]. Efavirenz diffusion extracellular to periplasm, no gene assigned.
- Eltrombopag Glucuronide (M2) [extracellular] <-> Eltrombopag Glucuronide (M2) [periplasm]. Eltrombopag Glucuronide (M2) diffusion extracellular to periplasm, no gene assigned.
- Eltrombopag M3 (Glucuronide Conjugate) [extracellular] <-> Eltrombopag M3 (Glucuronide Conjugate) [periplasm]. Eltrombopag M3 (Glucuronide Conjugate) diffusion extracellular to periplasm, no gene assigned.
- Eltrombopag M4 (Glucuronide Conjugate) [extracellular] <-> Eltrombopag M4 (Glucuronide Conjugate) [periplasm]. Eltrombopag M4 (Glucuronide Conjugate) diffusion extracellular to periplasm, no gene assigned.
- Eltrombopag [extracellular] <-> Eltrombopag [periplasm]. Eltrombopag diffusion extracellular to periplasm, no gene assigned.
- 17beta-estradiol 3-glucosiduronic acid [extracellular] <-> 17beta-estradiol 3-glucosiduronic acid [periplasm]. 17beta-estradiol 3-glucosiduronic acid diffusion extracellular to periplasm, no gene assigned.
- Estradiol [extracellular] <-> Estradiol [periplasm]. Estradiol diffusion extracellular to periplasm, no gene assigned.
- 16-Glucuronide-estriol [extracellular] <-> 16-Glucuronide-estriol [periplasm]. 16-Glucuronide-estriol diffusion extracellular to periplasm, no gene assigned.
- Estriol [extracellular] <-> Estriol [periplasm]. Estriol diffusion extracellular to periplasm, no gene assigned.
- Estrone 3-glucosiduronic acid [extracellular] <-> Estrone 3-glucosiduronic acid [periplasm]. Estrone 3-glucosiduronic acid diffusion extracellular to periplasm, no gene assigned.
- Estrone [extracellular] <-> Estrone [periplasm]. Estrone diffusion extracellular to periplasm, no gene assigned.
- Ezetimibe Glucuronide [extracellular] <-> Ezetimibe Glucuronide [periplasm]. Ezetimibe Glucuronide diffusion extracellular to periplasm, no gene assigned.
- Ezetimibe [extracellular] <-> Ezetimibe [periplasm]. Ezetimibe diffusion extracellular to periplasm, no gene assigned.
- Fluvstatin-glucuronide [extracellular] <-> Fluvstatin-glucuronide [periplasm]. Fluvstatin-glucuronide diffusion extracellular to periplasm, no gene assigned.
- Des-isopropyl-dihydro-fluvastatin-tetranor-glucuronide [extracellular] <-> Des-isopropyl-dihydro-fluvastatin-tetranor-glucuronide [periplasm]. Des-isopropyl-dihydro-fluvastatin-tetranor-glucuronide diffusion extracellular to periplasm, no gene assigned.
- Des-isopropyl-dihydro-fluvastatin-tetranor [extracellular] <-> Des-isopropyl-dihydro-fluvastatin-tetranor [periplasm]. Des-isopropyl-dihydro-fluvastatin-tetranor diffusion extracellular to periplasm, no gene assigned.
- Fluvastatin [extracellular] <-> Fluvastatin [periplasm]. Fluvastatin diffusion extracellular to periplasm, no gene assigned.
- Glucuronide-conjugate of 3-methoxy-acetaminophen [extracellular] <-> Glucuronide-conjugate of 3-methoxy-acetaminophen [periplasm]. Glucuronide-conjugate of 3-methoxy-acetaminophen diffusion extracellular to periplasm, no gene assigned.
- Galantamine Glucuronide [extracellular] <-> Galantamine Glucuronide [periplasm]. Galantamine Glucuronide diffusion extracellular to periplasm, no gene assigned.
- Galantamine [extracellular] <-> Galantamine [periplasm]. Galantamine diffusion extracellular to periplasm, no gene assigned.
- Gemfibrozil 1-O-Beta-Glucuronide [extracellular] <-> Gemfibrozil 1-O-Beta-Glucuronide [periplasm]. Gemfibrozil 1-O-Beta-Glucuronide diffusion extracellular to periplasm, no gene assigned.
- M3 Glucuronide [extracellular] <-> M3 Glucuronide [periplasm]. M3 Glucuronide diffusion extracellular to periplasm, no gene assigned.
- Gemfibrozil M3 (Benzoic Acid Metabolite) [extracellular] <-> Gemfibrozil M3 (Benzoic Acid Metabolite) [periplasm]. Gemfibrozil M3 (Benzoic Acid Metabolite) diffusion extracellular to periplasm, no gene assigned.
- M2 Glucuronide [extracellular] <-> M2 Glucuronide [periplasm]. M2 Glucuronide diffusion extracellular to periplasm, no gene assigned.
- Gemfibrozil M2 (Benzyl Alcohol Metabolite) [extracellular] <-> Gemfibrozil M2 (Benzyl Alcohol Metabolite) [periplasm]. Gemfibrozil M2 (Benzyl Alcohol Metabolite) diffusion extracellular to periplasm, no gene assigned.
- M1 Glucuronide [extracellular] <-> M1 Glucuronide [periplasm]. M1 Glucuronide diffusion extracellular to periplasm, no gene assigned.
- Gemfibrozil M1 (4-Ring Hydroxylated Metabolite) [extracellular] <-> Gemfibrozil M1 (4-Ring Hydroxylated Metabolite) [periplasm]. Gemfibrozil M1 (4-Ring Hydroxylated Metabolite) diffusion extracellular to periplasm, no gene assigned.
- Gemfibrozil [extracellular] <-> Gemfibrozil [periplasm]. Gemfibrozil diffusion extracellular to periplasm, no gene assigned.
- Glucuronide-thiomethyl-acetaminophen conjugate [extracellular] <-> Glucuronide-thiomethyl-acetaminophen conjugate [periplasm]. Glucuronide-thiomethyl-acetaminophen conjugate diffusion extracellular to periplasm, no gene assigned.
- Hesperetin 3,7-Diglucuronide [extracellular] <-> Hesperetin 3,7-Diglucuronide [periplasm]. Hesperetin 3,7-Diglucuronide diffusion extracellular to periplasm, no gene assigned.
- Hesperetin 3-O-Glucuronide 7-Sulfate [extracellular] <-> Hesperetin 3-O-Glucuronide 7-Sulfate [periplasm]. Hesperetin 3-O-Glucuronide 7-Sulfate diffusion extracellular to periplasm, no gene assigned.
- Hesperetin 3-O-Glucuronide (Aglycone Of Hesperidin) [extracellular] <-> Hesperetin 3-O-Glucuronide (Aglycone Of Hesperidin) [periplasm]. Hesperetin 3-O-Glucuronide (Aglycone Of Hesperidin) diffusion extracellular to periplasm, no gene assigned.
- Hesperetin 3-O-Sulfate [extracellular] <-> Hesperetin 3-O-Sulfate [periplasm]. Hesperetin 3-O-Sulfate diffusion extracellular to periplasm, no gene assigned.
- Hesperetin 7-O-Glucuronide 3-Sulfate [extracellular] <-> Hesperetin 7-O-Glucuronide 3-Sulfate [periplasm]. Hesperetin 7-O-Glucuronide 3-Sulfate diffusion extracellular to periplasm, no gene assigned.
- Hesperetin 7-O-Glucuronide (Aglycone Of Hesperidin) [extracellular] <-> Hesperetin 7-O-Glucuronide (Aglycone Of Hesperidin) [periplasm]. Hesperetin 7-O-Glucuronide (Aglycone Of Hesperidin) diffusion extracellular to periplasm, no gene assigned.
- Hesperetin 7-O-Sulfate [extracellular] <-> Hesperetin 7-O-Sulfate [periplasm]. Hesperetin 7-O-Sulfate diffusion extracellular to periplasm, no gene assigned.
- Hesperetin [extracellular] <-> Hesperetin [periplasm]. Hesperetin diffusion extracellular to periplasm, no gene assigned.
- Ibuprofen acyl glucuronide [extracellular] <-> Ibuprofen acyl glucuronide [periplasm]. Ibuprofen acyl glucuronide diffusion extracellular to periplasm, no gene assigned.
- Ibuprofen-S [extracellular] <-> Ibuprofen-S [periplasm]. Ibuprofen-S diffusion extracellular to periplasm, no gene assigned.
- Indomethacin Glucuronide [extracellular] <-> Indomethacin Glucuronide [periplasm]. Indomethacin Glucuronide diffusion extracellular to periplasm, no gene assigned.
- Indomethacin [extracellular] <-> Indomethacin [periplasm]. Indomethacin diffusion extracellular to periplasm, no gene assigned.
- Indanyl Glucuronide M1 [extracellular] <-> Indanyl Glucuronide M1 [periplasm]. Indanyl Glucuronide M1 diffusion extracellular to periplasm, no gene assigned.
- Indinavir [extracellular] <-> Indinavir [periplasm]. Indinavir diffusion extracellular to periplasm, no gene assigned.
- Isosorbide 5-Mononitrate 2-Beta-D-glucuronide [extracellular] <-> Isosorbide 5-Mononitrate 2-Beta-D-glucuronide [periplasm]. Isosorbide 5-Mononitrate 2-Beta-D-Glucuronide diffusion extracellular to periplasm, no gene assigned.
- Isosorbide 5-Mononitrate [extracellular] <-> Isosorbide 5-Mononitrate [periplasm]. Isosorbide 5-Mononitrate  diffusion extracellular to periplasm, no gene assigned.
- Ketoprofen Glucuronide [extracellular] <-> Ketoprofen Glucuronide [periplasm]. Ketoprofen Glucuronide diffusion extracellular to periplasm, no gene assigned.
- Ketoprofen (2-(3-Benzoylphenyl)Propionic Acid) [extracellular] <-> Ketoprofen (2-(3-Benzoylphenyl)Propionic Acid) [periplasm]. Ketoprofen (2-(3-Benzoylphenyl)Propionic Acid) diffusion extracellular to periplasm, no gene assigned.
- Losartan-E3174/ losartan-M6 [extracellular] <-> Losartan-E3174/ losartan-M6 [periplasm]. Losartan-E3174/ losartan-M6 diffusion extracellular to periplasm, no gene assigned.
- Losartan-N1-glucuronide [extracellular] <-> Losartan-N1-glucuronide [periplasm]. Losartan-N1-glucuronide diffusion extracellular to periplasm, no gene assigned.
- Losartan-M4 (glucuronide derivative) [extracellular] <-> Losartan-M4 (glucuronide derivative) [periplasm]. Losartan-M4 (glucuronide derivative) diffusion extracellular to periplasm, no gene assigned.
- Losartan-N2-glucuronide / Losartan-M7 [extracellular] <-> Losartan-N2-glucuronide / Losartan-M7 [periplasm]. Losartan-N2-glucuronide / Losartan-M7 diffusion extracellular to periplasm, no gene assigned.
- Losartan [extracellular] <-> Losartan [periplasm]. Losartan diffusion extracellular to periplasm, no gene assigned.
- Midazolam-Glucuronide [extracellular] <-> Midazolam-Glucuronide [periplasm]. Midazolam-Glucuronide diffusion extracellular to periplasm, no gene assigned.
- Midazolam Glucuronide [extracellular] <-> Midazolam Glucuronide [periplasm]. Midazolam Glucuronide diffusion extracellular to periplasm, no gene assigned.
- Midazolam [extracellular] <-> Midazolam [periplasm]. Midazolam diffusion extracellular to periplasm, no gene assigned.
- Misonidazole Glucuronide [extracellular] <-> Misonidazole Glucuronide [periplasm]. Misonidazole Glucuronide diffusion extracellular to periplasm, no gene assigned.
- Misonidazole [extracellular] <-> Misonidazole [periplasm]. Misonidazole diffusion extracellular to periplasm, no gene assigned.
- Morphine 3-Glucuronide [extracellular] <-> Morphine 3-Glucuronide [periplasm]. Morphine 3-Glucuronide diffusion extracellular to periplasm, no gene assigned.
- Morphine 6-Glucuronide [extracellular] <-> Morphine 6-Glucuronide [periplasm]. Morphine 6-Glucuronide diffusion extracellular to periplasm, no gene assigned.
- Morphine [extracellular] <-> Morphine [periplasm]. Morphine diffusion extracellular to periplasm, no gene assigned.
- Metronidazole Beta-D-glucuronide [extracellular] <-> Metronidazole Beta-D-glucuronide [periplasm]. Metronidazole Beta-D-Glucuronide diffusion extracellular to periplasm, no gene assigned.
- Metronidazole [extracellular] <-> Metronidazole [periplasm]. Metronidazole diffusion extracellular to periplasm, no gene assigned.
- Nisoldipine (M5) Glucuronide [extracellular] <-> Nisoldipine (M5) Glucuronide [periplasm]. Nisoldipine (M5) Glucuronide diffusion extracellular to periplasm, no gene assigned.
- Nisoldipine (M5) [extracellular] <-> Nisoldipine (M5) [periplasm]. Nisoldipine (M5) diffusion extracellular to periplasm, no gene assigned.
- Norverapamil Glucuronide [extracellular] <-> Norverapamil Glucuronide [periplasm]. Norverapamil Glucuronide diffusion extracellular to periplasm, no gene assigned.
- Norverapamil [extracellular] <-> Norverapamil [periplasm]. Norverapamil diffusion extracellular to periplasm, no gene assigned.
- N-Hydroxylated Phenacetin Glucuronide [extracellular] <-> N-Hydroxylated Phenacetin Glucuronide [periplasm]. N-Hydroxylated Phenacetin Glucuronide diffusion extracellular to periplasm, no gene assigned.
- N-Hydroxylated Phenacetin [extracellular] <-> N-Hydroxylated Phenacetin [periplasm]. N-Hydroxylated Phenacetin diffusion extracellular to periplasm, no gene assigned.
- O-Desmethylepigalantamine Glucuronide [extracellular] <-> O-Desmethylepigalantamine Glucuronide [periplasm]. O-Desmethylepigalantamine Glucuronide diffusion extracellular to periplasm, no gene assigned.
- O-Desmethylepigalantamine [extracellular] <-> O-Desmethylepigalantamine [periplasm]. O-Desmethylepigalantamine diffusion extracellular to periplasm, no gene assigned.
- O-Desmethylgalantamine Glucuronide [extracellular] <-> O-Desmethylgalantamine Glucuronide [periplasm]. O-Desmethylgalantamine Glucuronide diffusion extracellular to periplasm, no gene assigned.
- O-Desmethylgalantamine [extracellular] <-> O-Desmethylgalantamine [periplasm]. O-Desmethylgalantamine diffusion extracellular to periplasm, no gene assigned.
- Etravarine Monohydroxylated Glucuronide (M7) [extracellular] <-> Etravarine Monohydroxylated Glucuronide (M7) [periplasm]. Etravarine Monohydroxylated Glucuronide (M7) diffusion extracellular to periplasm, no gene assigned.
- Etravarine Monohydroxylated (M1, M2, M3) [extracellular] <-> Etravarine Monohydroxylated (M1, M2, M3) [periplasm]. Etravarine Monohydroxylated (M1, M2, M3) diffusion extracellular to periplasm, no gene assigned.
- Phenobarbital O-Glucuronide [extracellular] <-> Phenobarbital O-Glucuronide [periplasm]. Phenobarbital O-Glucuronide diffusion extracellular to periplasm, no gene assigned.
- P-Hydroxyphenobarbital [extracellular] <-> P-Hydroxyphenobarbital [periplasm]. P-Hydroxyphenobarbital diffusion extracellular to periplasm, no gene assigned.
- 3-(3-Hydroxyphenyl)Propionate Glucuronide [extracellular] <-> 3-(3-Hydroxyphenyl)Propionate Glucuronide [periplasm]. 3-(3-Hydroxyphenyl)Propionate Glucuronide diffusion extracellular to periplasm, no gene assigned.
- P-hydroxyphenylpropionic acid [extracellular] <-> P-hydroxyphenylpropionic acid [periplasm]. P-hydroxyphenylpropionic acid diffusion extracellular to periplasm, no gene assigned.
- Phenacetin Glucuronide [extracellular] <-> Phenacetin Glucuronide [periplasm]. Phenacetin Glucuronide diffusion extracellular to periplasm, no gene assigned.
- Probenecid Acyl Beta-D-glucuronide [extracellular] <-> Probenecid Acyl Beta-D-glucuronide [periplasm]. Probenecid Acyl Beta-D-Glucuronide diffusion extracellular to periplasm, no gene assigned.
- Probenecid [extracellular] <-> Probenecid [periplasm]. Probenecid diffusion extracellular to periplasm, no gene assigned.
- Prontosil Glucuronide [extracellular] <-> Prontosil Glucuronide [periplasm]. Prontosil Glucuronide diffusion extracellular to periplasm, no gene assigned.
- Propranolol Glucuronide [extracellular] <-> Propranolol Glucuronide [periplasm]. Propranolol Glucuronide diffusion extracellular to periplasm, no gene assigned.
- Propranolol [extracellular] <-> Propranolol [periplasm]. Propranolol diffusion extracellular to periplasm, no gene assigned.
- Paroxetine Mii Glucuronide [extracellular] <-> Paroxetine Mii Glucuronide [periplasm]. Paroxetine Mii Glucuronide diffusion extracellular to periplasm, no gene assigned.
- Paroxetine Mii [extracellular] <-> Paroxetine Mii [periplasm]. Paroxetine Mii diffusion extracellular to periplasm, no gene assigned.
- Paroxetine Mi Glucuronide [extracellular] <-> Paroxetine Mi Glucuronide [periplasm]. Paroxetine Mi Glucuronide diffusion extracellular to periplasm, no gene assigned.
- Paroxetine Mi [extracellular] <-> Paroxetine Mi [periplasm]. Paroxetine Mi diffusion extracellular to periplasm, no gene assigned.
- Pitavastatin-glucuronide [extracellular] <-> Pitavastatin-glucuronide [periplasm]. Pitavastatin-glucuronide diffusion extracellular to periplasm, no gene assigned.
- Pitavastatin [extracellular] <-> Pitavastatin [periplasm]. Pitavastatin diffusion extracellular to periplasm, no gene assigned.
- Pravastatin glucuronide [extracellular] <-> Pravastatin glucuronide [periplasm]. Pravastatin glucuronide diffusion extracellular to periplasm, no gene assigned.
- Pravastatin [extracellular] <-> Pravastatin [periplasm]. Pravastatin diffusion extracellular to periplasm, no gene assigned.
- Lactam-N-glucuronide Of R406 [extracellular] <-> Lactam-N-glucuronide Of R406 [periplasm]. Lactam N-Glucuronide Of R406 diffusion extracellular to periplasm, no gene assigned.
- Glucuronide R529 [extracellular] <-> Glucuronide R529 [periplasm]. Glucuronide R529 diffusion extracellular to periplasm, no gene assigned.
- R529 [extracellular] <-> R529 [periplasm]. R529 diffusion extracellular to periplasm, no gene assigned.
- Regorafenib-N-ß-glucuronide [extracellular] <-> Regorafenib-N-ß-glucuronide [periplasm]. Regorafenib-N-?î?Ö-glucuronide diffusion extracellular to periplasm, no gene assigned.
- Regorafenib [extracellular] <-> Regorafenib [periplasm]. Regorafenib diffusion extracellular to periplasm, no gene assigned.
- Repaglinide Acyl-Beta-D-glucuronide [extracellular] <-> Repaglinide Acyl-Beta-D-glucuronide [periplasm]. Repaglinide Acyl-Beta-D-Glucuronide diffusion extracellular to periplasm, no gene assigned.
- Repaglinide [extracellular] <-> Repaglinide [periplasm]. Repaglinide diffusion extracellular to periplasm, no gene assigned.
- SKF 104557 Carbamyl Glucuronide [extracellular] <-> SKF 104557 Carbamyl Glucuronide [periplasm]. SKF 104557 Carbamyl Glucuronide diffusion extracellular to periplasm, no gene assigned.
- SKF 104557 (N-Despropyl Ropinirole) [extracellular] <-> SKF 104557 (N-Despropyl Ropinirole) [periplasm]. SKF 104557  (N-Despropyl Ropinirole) diffusion extracellular to periplasm, no gene assigned.
- SKF 96990 Glucuronide [extracellular] <-> SKF 96990 Glucuronide [periplasm]. SKF 96990 Glucuronide diffusion extracellular to periplasm, no gene assigned.
- SKF 96990 [extracellular] <-> SKF 96990 [periplasm]. SKF 96990 diffusion extracellular to periplasm, no gene assigned.
- SKF 89124 Glucuronide [extracellular] <-> SKF 89124 Glucuronide [periplasm]. SKF 89124 Glucuronide diffusion extracellular to periplasm, no gene assigned.
- Hydroxy Ropinirole [extracellular] <-> Hydroxy Ropinirole [periplasm]. Hydroxy Ropinirole diffusion extracellular to periplasm, no gene assigned.
- Rosuvastatin-glucuronide [extracellular] <-> Rosuvastatin-glucuronide [periplasm]. Rosuvastatin-glucuronide diffusion extracellular to periplasm, no gene assigned.
- Rosuvastatin [extracellular] <-> Rosuvastatin [periplasm]. Rosuvastatin diffusion extracellular to periplasm, no gene assigned.
- Sb-611855 (Intermediate Of M3) [extracellular] <-> Sb-611855 (Intermediate Of M3) [periplasm]. Sb-611855 (Intermediate Of M3) diffusion extracellular to periplasm, no gene assigned.
- Sb-Y (Intermediate Of M4) [extracellular] <-> Sb-Y (Intermediate Of M4) [periplasm]. Sb_Y (Intermediate Of M4) diffusion extracellular to periplasm, no gene assigned.
- SCH 488128 [extracellular] <-> SCH 488128 [periplasm]. SCH 488128 diffusion extracellular to periplasm, no gene assigned.
- SCH 57871 Glucuronide [extracellular] <-> SCH 57871 Glucuronide [periplasm]. SCH 57871 Glucuronide diffusion extracellular to periplasm, no gene assigned.
- SCH 57871 [extracellular] <-> SCH 57871 [periplasm]. SCH 57871 diffusion extracellular to periplasm, no gene assigned.
- Nw 1689 Acyl Glucuronide [extracellular] <-> Nw 1689 Acyl Glucuronide [periplasm]. Nw 1689 Acyl Glucuronide diffusion extracellular to periplasm, no gene assigned.
- Nw 1689 (N-Dealkylated Safinamide) [extracellular] <-> Nw 1689 (N-Dealkylated Safinamide) [periplasm]. Nw 1689 (N-Dealkylated Safinamide) diffusion extracellular to periplasm, no gene assigned.
- Sulfathiazole Glucuronide [extracellular] <-> Sulfathiazole Glucuronide [periplasm]. Sulfathiazole Glucuronide diffusion extracellular to periplasm, no gene assigned.
- Sulfathiazole [extracellular] <-> Sulfathiazole [periplasm]. Sulfathiazole diffusion extracellular to periplasm, no gene assigned.
- Simvastatin-acyl-glucuronide [extracellular] <-> Simvastatin-acyl-glucuronide [periplasm]. Simvastatin-acyl-glucuronide diffusion extracellular to periplasm, no gene assigned.
- 2-Sulfamoylacetylphenol Glucuronide [extracellular] <-> 2-Sulfamoylacetylphenol Glucuronide [periplasm]. 2-Sulfamoylacetylphenol Glucuronide diffusion extracellular to periplasm, no gene assigned.
- 2-Sulfamoylacetylphenol [extracellular] <-> 2-Sulfamoylacetylphenol [periplasm]. 2-Sulfamoylacetylphenol diffusion extracellular to periplasm, no gene assigned.
- Simvastatin dihydroxy acid form [extracellular] <-> Simvastatin dihydroxy acid form [periplasm]. Simvastatin dihydroxy acid form diffusion extracellular to periplasm, no gene assigned.
- SN38 glucuronide [extracellular] <-> SN38 glucuronide [periplasm]. SN38 glucuronide diffusion extracellular to periplasm, no gene assigned.
- SN-38 [extracellular] <-> SN-38 [periplasm]. SN-38 diffusion extracellular to periplasm, no gene assigned.
- Sulfinpyrazone Glucuronide [extracellular] <-> Sulfinpyrazone Glucuronide [periplasm]. Sulfinpyrazone Glucuronide diffusion extracellular to periplasm, no gene assigned.
- Sulfinpyrazone Sulfone Glucuronide [extracellular] <-> Sulfinpyrazone Sulfone Glucuronide [periplasm]. Sulfinpyrazone Sulfone Glucuronide diffusion extracellular to periplasm, no gene assigned.
- Sulfinpyrazone Sulfone [extracellular] <-> Sulfinpyrazone Sulfone [periplasm]. Sulfinpyrazone Sulfone diffusion extracellular to periplasm, no gene assigned.
- Sulfinpyrazone [extracellular] <-> Sulfinpyrazone [periplasm]. Sulfinpyrazone diffusion extracellular to periplasm, no gene assigned.
- Sitagliptin M3 (Ether Glucuronide Conjugate Of A Hydroxylated Derivative) [extracellular] <-> Sitagliptin M3 (Ether Glucuronide Conjugate Of A Hydroxylated Derivative) [periplasm]. Sitagliptin M3 (Ether Glucuronide Conjugate Of A Hydroxylated Derivative) diffusion extracellular to periplasm, no gene assigned.
- Sitagliptin M4 (N-Carbomyl Glucuronide Conjugate) [extracellular] <-> Sitagliptin M4 (N-Carbomyl Glucuronide Conjugate) [periplasm]. Sitagliptin M4 (N-Carbomyl Glucuronide Conjugate) diffusion extracellular to periplasm, no gene assigned.
- Sitagliptin [extracellular] <-> Sitagliptin [periplasm]. Sitagliptin diffusion extracellular to periplasm, no gene assigned.
- S-4-Hydroxywarfarin Glucuronate [extracellular] <-> S-4-Hydroxywarfarin Glucuronate [periplasm]. S-4-Hydroxywarfarin Glucuronate diffusion extracellular to periplasm, no gene assigned.
- S-4-Hydroxywarfarin [extracellular] <-> S-4-Hydroxywarfarin [periplasm]. S-4-Hydroxywarfarin diffusion extracellular to periplasm, no gene assigned.
- S-6-Hydroxywarfarin Glucuronate [extracellular] <-> S-6-Hydroxywarfarin Glucuronate [periplasm]. S-6-Hydroxywarfarin Glucuronate diffusion extracellular to periplasm, no gene assigned.
- S-6-Hydroxywarfarin [extracellular] <-> S-6-Hydroxywarfarin [periplasm]. S-6-Hydroxywarfarin diffusion extracellular to periplasm, no gene assigned.
- N-(2-Methyl-3-Chlorophenyl)-Anthranilic Acid [extracellular] <-> N-(2-Methyl-3-Chlorophenyl)-Anthranilic Acid [periplasm]. N-(2-Methyl-3-Chlorophenyl)-Anthranilic Acid diffusion extracellular to periplasm, no gene assigned.
- Troglitazone Glucuronide [extracellular] <-> Troglitazone Glucuronide [periplasm]. Troglitazone Glucuronide diffusion extracellular to periplasm, no gene assigned.
- Troglitazone [extracellular] <-> Troglitazone [periplasm]. Troglitazone diffusion extracellular to periplasm, no gene assigned.
- Thiomethyl-sulphoxide-conjugate-acetaminophen [extracellular] <-> Thiomethyl-sulphoxide-conjugate-acetaminophen [periplasm]. Thiomethyl-sulphoxide-conjugate-acetaminophen diffusion extracellular to periplasm, no gene assigned.
- Tolfenamic Acid 1A [extracellular] <-> Tolfenamic Acid 1A [periplasm]. Tolfenamic Acid 1A diffusion extracellular to periplasm, no gene assigned.
- Tolfenamic Acid 1B [extracellular] <-> Tolfenamic Acid 1B [periplasm]. Tolfenamic Acid 1B diffusion extracellular to periplasm, no gene assigned.
- Tolfenamic Acid 1X [extracellular] <-> Tolfenamic Acid 1X [periplasm]. Tolfenamic Acid 1X diffusion extracellular to periplasm, no gene assigned.
- Tolfenamic Acid 2A [extracellular] <-> Tolfenamic Acid 2A [periplasm]. Tolfenamic Acid 2A diffusion extracellular to periplasm, no gene assigned.
- Tolfenamic Acid 2 [extracellular] <-> Tolfenamic Acid 2 [periplasm]. Tolfenamic Acid 2 diffusion extracellular to periplasm, no gene assigned.
- Tolfenamic Acid 3 [extracellular] <-> Tolfenamic Acid 3 [periplasm]. Tolfenamic Acid 3 diffusion extracellular to periplasm, no gene assigned.
- Tolfenamic Acid 4 [extracellular] <-> Tolfenamic Acid 4 [periplasm]. Tolfenamic Acid 4 diffusion extracellular to periplasm, no gene assigned.
- Tolfenamic acid M1 [extracellular] <-> Tolfenamic acid M1 [periplasm]. N-(2-Hydroxymethyl-3-Chlorophenyl)-Anthranilic Acid  diffusion extracellular to periplasm, no gene assigned.
- Tolfenamic acid M2 [extracellular] <-> Tolfenamic acid M2 [periplasm]. N-(2-Hydroxymethyl-3-Chloro-4-Hydroxyphenyl)-Anthranilic Acid  diffusion extracellular to periplasm, no gene assigned.
- Tolfenamic acid M3 [extracellular] <-> Tolfenamic acid M3 [periplasm]. N-(2-Formyl-3-Chlorophenyl) Anthranilic Acid  diffusion extracellular to periplasm, no gene assigned.
- Tolfenamic Acid M4A [extracellular] <-> Tolfenamic Acid M4A [periplasm]. Tolfenamic Acid M4A diffusion extracellular to periplasm, no gene assigned.
- Tolfenamic acid M4 [extracellular] <-> Tolfenamic acid M4 [periplasm]. N-(2-Methyl-3- Chloro-4-Hydroxyphenyl)-Anthranilic Acid  diffusion extracellular to periplasm, no gene assigned.
- Tolfenamic Acid M5A [extracellular] <-> Tolfenamic Acid M5A [periplasm]. Tolfenamic Acid M5A diffusion extracellular to periplasm, no gene assigned.
- Tolfenamic Acid M5B [extracellular] <-> Tolfenamic Acid M5B [periplasm]. Tolfenamic Acid M5B diffusion extracellular to periplasm, no gene assigned.
- Tolfenamic acid M5 [extracellular] <-> Tolfenamic acid M5 [periplasm]. N-(2-Methyl-3-Chloro-5-Hydroxyphenyl)-Anthranilic Acid  diffusion extracellular to periplasm, no gene assigned.
- Tolfenamic acid M6 [extracellular] <-> Tolfenamic acid M6 [periplasm]. N-(2-Carboxy-3-Chlorophenyl)-Anthranilic Acid  diffusion extracellular to periplasm, no gene assigned.
- Tolfenamic acid M9 [extracellular] <-> Tolfenamic acid M9 [periplasm]. N-(2-Methyl-3-Chloro-4-Metoxyphenyl)-Anthranilic Acid  diffusion extracellular to periplasm, no gene assigned.
- Tolfenamic Acid [extracellular] <-> Tolfenamic Acid [periplasm]. Tolfenamic Acid diffusion extracellular to periplasm, no gene assigned.
- Telmisartan Glucuronide [extracellular] <-> Telmisartan Glucuronide [periplasm]. Telmisartan Glucuronide diffusion extracellular to periplasm, no gene assigned.
- Telmisartan [extracellular] <-> Telmisartan [periplasm]. Telmisartan diffusion extracellular to periplasm, no gene assigned.
- Thiomethyl-conjugate-acetaminophen [extracellular] <-> Thiomethyl-conjugate-acetaminophen [periplasm]. Thiomethyl-conjugate-acetaminophen diffusion extracellular to periplasm, no gene assigned.
- Tolcapone-N-acetyl Amino Glucuronide [extracellular] <-> Tolcapone-N-acetyl Amino Glucuronide [periplasm]. Tolcapone N-Acetyl Amino Glucuronide diffusion extracellular to periplasm, no gene assigned.
- Tolcapone-N-acetyl Amino Metabolite [extracellular] <-> Tolcapone-N-acetyl Amino Metabolite [periplasm]. Tolcapone N-Acetyl Amino Metabolite diffusion extracellular to periplasm, no gene assigned.
- Tolcapone Amine Glucuronide [extracellular] <-> Tolcapone Amine Glucuronide [periplasm]. Tolcapone Amine Glucuronide diffusion extracellular to periplasm, no gene assigned.
- Tolcapone Amine Derivative [extracellular] <-> Tolcapone Amine Derivative [periplasm]. Tolcapone Amine Derivative diffusion extracellular to periplasm, no gene assigned.
- Tolcapone 3-Beta-D-glucuronide [extracellular] <-> Tolcapone 3-Beta-D-glucuronide [periplasm]. Tolcapone 3-Beta-D-Glucuronide diffusion extracellular to periplasm, no gene assigned.
- Tolcapone [extracellular] <-> Tolcapone [periplasm]. Tolcapone?Ñ?è diffusion extracellular to periplasm, no gene assigned.
- Tempol Hydroxylamine [extracellular] <-> Tempol Hydroxylamine [periplasm]. Tempol Hydroxylamine diffusion extracellular to periplasm, no gene assigned.
- Tempol 1-O-Glucuronide And 4-O-Glucoside [extracellular] <-> Tempol 1-O-Glucuronide And 4-O-Glucoside [periplasm]. Tempol 1-O-Glucuronide And 4-O-Glucoside diffusion extracellular to periplasm, no gene assigned.
- Tempol 4-O-Glucuronide [extracellular] <-> Tempol 4-O-Glucuronide [periplasm]. Tempol 4-O-Glucuronide diffusion extracellular to periplasm, no gene assigned.
- Tempol 4-O-Glucoside [extracellular] <-> Tempol 4-O-Glucoside [periplasm]. Tempol 4-O-Glucoside diffusion extracellular to periplasm, no gene assigned.
- Thiomethyl-sulphoxide-acetaminophen-glucuronide [extracellular] <-> Thiomethyl-sulphoxide-acetaminophen-glucuronide [periplasm]. Thiomethyl-sulphoxide-acetaminophen-glucuronide diffusion extracellular to periplasm, no gene assigned.
- Pyridoxamine [periplasm] <-> Pyridoxamine [cytosol]. Transport of Pyridoxamine via Diffusion, periplasmatic, no gene assigned.
- Pyridoxine [periplasm] <-> Pyridoxine [cytosol]. Transport of Pyridoxine via Diffusion, periplasmatic, no gene assigned.
- ATP-energy [cytosol] + Cu2+ [periplasm] + Water [cytosol] -> ADP [cytosol] + Cu2+ [cytosol] + Proton [cytosol] + Hydrogenphosphate [cytosol]. Copper transport via ABC system, periplasmatic, no gene assigned.
- ATP-energy [cytosol] + Cu2+ [cytosol] + Water [cytosol] -> ADP [cytosol] + Cu2+ [periplasm] + Proton [cytosol] + Hydrogenphosphate [cytosol]. Copper export via ATPase, periplasmatic, no gene assigned.